AGORA 1.03 Lactobacillus sakei subsp. sakei 23K: Glutathione metabolism
Organism: Lactobacillus sakei subsp. sakei 23K
3 reactions and 3 genes.

- L-cysteinylglycine + H2O -> L-cysteine + Glycine in the cytosol. Alanyl Aminopeptidase (Cys-Gly) (EC 3.4.11.1, 3.4.11.2, 3.4.11.23), encoded by 314315.21.peg.1663 or 314315.21.peg.1663 or 314315.21.peg.1487.
- ATP + L-cysteine + L-glutamate(1-) -> ADP + gamma-L-Glutamyl-L-cysteine + H+ + phosphate in the cytosol. Gamma-Glutamylcysteine Synthetase (EC 6.3.2.2), encoded by 314315.21.peg.818.
- ATP + gamma-L-Glutamyl-L-cysteine + Glycine -> ADP + Reduced glutathione + H+ + phosphate in the cytosol. Glutathione Synthetase (EC 6.3.2.3), encoded by 314315.21.peg.818.